Lactobacillus plantarum strain CIF17A5 (Tjmoutinho/Lactobacillus): Lysine degradation
Organism: Lactiplantibacillus plantarum
3 reactions and 2 genes.
The model file names no subsystems; reactions are grouped by the subsystem or pathway that their identifiers have in BiGG, VMH, KEGG or MetaCyc, so a group may be only a fragment of its pathway.

1. L-3-Aminobutyryl-CoA ammonia-lyase (rxn02170_c), EC 4.3.1.14
   L-3-Aminobutyryl-CoA <=> NH3 + H+ + Crotonyl-CoA  (cytosol)
   Genes: 1590_._343_._peg_._1244

2. 6-Amino-2-oxohexanoate cyclation (rxn02916_c)
   2-Oxo-6-aminocaproate => H2O + H+ + delta1-Piperideine-2-carboxylate  (cytosol)

3. N2-(D-1-carboxylethyl)-L-lysine:NADP+ oxidoreductase (L-lysine-forming) (rxn00314_c), EC 1.5.1.16
   H2O + NADP + Lysopine <=> NADPH + Pyruvate + L-Lysine + H+  (cytosol)
   Genes: 1590_._343_._peg_._1824